output_pathwaytools_UTI89 (PaulineGHG/aucomana): D-galactarate degradation I
Organism: an organism or community that the file does not name
4 reactions and 7 genes.

reaction | equation | compartment | EC | gene rule | PMID
putative D-galactarate dehydratase | galactarate => 5-dehydro-4-deoxy-D-glucarate + H2O | cytosol | - | UTI89_C3559 | -
hypothetical protein | 5-dehydro-4-deoxy-D-glucarate <=> pyruvate + tartronate semialdehyde | cytosol | - | UTI89_C3557 | -
2-hydroxy-3-oxopropionate reductase | tartronate semialdehyde + NAD(P)H + H+ => D-glycerate + NAD(P)+ | cytosol | - | (UTI89_C0538) or (UTI89_C3556) | -
glycerate kinase 1 | D-glycerate + ATP => H+ + 2-phospho-D-glycerate + ADP | cytosol | - | (UTI89_C0542) or (UTI89_C3555) or (UTI89_C5029) | -